Reactions with no subsystem in Gardnerella vaginalis
Subsystem of 2702.166 (emmamglass/bacterialvaginosis_interactions), a genome-scale metabolic model of Gardnerella vaginalis. It holds 85 reactions and 40 genes.
The model names genes by KEGG entries, such as gvh:HMPREF9231_0993. These are probably homologs, not this organism's own genes.

1. R05617_c
   14 Farnesylfarnesylgeraniol + 37 1-4-Dihydroxy-2-naphthoate <=> 47 2dmmq7 + 27 CO2 + 14 PPi + 135 H+  (cytosol)
   Genes: gvh:HMPREF9231_0993

2. Pled, EC 2.7.7.65
   2 GTP <=> cdiGMP + 2 PPi + 2 H+  (cytosol)
   Genes: pcay:FRD00_28285 or mbu:Mbur_1899 or dto:TOL2_C38020 or cap:CLDAP_13880 or bmx:BMS_2753

3. CTP:tRNA cytidylyltransferase, EC 2.7.7.72
   CTP + tRNA with a 3' cytidine <=> tRNA with a 3' CC + PPi + H+  (cytosol)
   Genes: pwo:UX70_C0001G1001

4. ATP:tRNA adenylyltransferase, EC 2.7.7.72
   tRNA with a 3' CC + ATP <=> tRNA with a 3' CCA end + PPi + H+  (cytosol)
   Genes: pwo:UX70_C0001G1001

5. Os03g0599800 protein, EC 5.4.99.30
   UDP-L-arabinofuranose <=> UDP-L-arabinose  (cytosol)
   Genes: gva:HMPREF0424_1179 or lacy:A4V08_23345

6. tRNA-guanine:queuine tRNA-ribosyltransferase, EC 2.4.2.29
   Base Q + tRNA guanine <=> tRNA queuine + Guanine  (cytosol)
   Genes: gvh:HMPREF9231_0066

7. biotin carboxylase, EC 6.3.4.14
   Holo-[carboxylase] + ATP + H2CO3 <=> Carboxybiotin-carboxyl-carrier protein + ADP + Phosphate + H+  (cytosol)
   Genes: gvg:HMPREF0421_21230

8. ATP:adenylylsulfate 3'-phosphotransferase, EC 2.7.1.25
   Adenylylselenate + ATP <=> 3'-Phosphoadenylylselenate + ADP + H+  (cytosol)
   Genes: abq:ABAZ39_06030 or azt:TSH58p_03810 or rpd:RPD_1153 or gak:X907_0578 or pmob:HG718_01310 or rpe:RPE_1761

9. Dihydrolipoamide Dehydrogenase, EC 1.8.1.4
   Dihydrolipoamide + NAD <=> Lipoamide + NADH + H+  (cytosol)
   Genes: oih:OB1415

10. Alpha-Amylase, Amy3, Putative / 1,4-Alpha-D-Glucan Glucanohydrolase, Putative, EC 3.2.1.1
   Starch <=> Dextrin  (cytosol)
   Genes: gvg:HMPREF0421_20579 or gvg:HMPREF0421_20243

11. O3-Acetyl-L-serine acetate-lyase (adding hydrogen sulfide), EC 2.5.1.47, 2.5.1.49
   H2S2O3 + O-Acetyl-L-serine + trdrd <=> Acetate + Sulfite + L-Cysteine + H+ + trdox  (cytosol)
   Genes: pfla:Pflav_073950 or gvg:HMPREF0421_21031

12. Citrate Oxaloacetate-Lyase (Forming Acetate From The Pro-S Carboxymethyl Group Of Citrate), EC 4.1.3.6
   Citrate <=> Acetate + Oxaloacetate  (cytosol)

13. Hydrogen Sulfide Nadp Oxidoreductase
   3 H2O + NADP + H2S <=> NADPH + 5 H+ + Sulfite  (cytosol)

14. Protein biosynthesis
   0.05 L-Histidine + 0.5 L-Alanine + 0.25 L-Arginine + 0.5 L-Asparagine + 0.5 L-Aspartate + 0.05 L-Cysteine + 0.25 L-Glutamine + 0.5 L-Glutamate + 0.5 Glycine + 0.5 L-Isoleucine + 0.5 L-Leucine + 0.5 L-Lysine + 0.25 L-Methionine + 0.5 L-Phenylalanine + 0.25 L-Proline + 0.5 L-Serine + 0.5 L-Threonine + 0.05 L-Tryptophan + 0.25 L-Tyrosine + 0.5 L-Valine + H2O + 20 ATP => Protein biosynthesis + 20 ADP + 20 Phosphate  (cytosol)

15. Biomass Reaction
   0.4 Protein biosynthesis + 0.15 RNA transcription + 0.05 DNA replication + 0.05 Lipid + 0.2 Cell Wall polymer + 0.2 Cofactor Pool + 20 H2O + 20 ATP => Biomass + 20 ADP + 20 Phosphate  (cytosol)

16. NADPH:CoA-glutathione oxidoreductase, EC 1.8.1.10
   2 L-Cysteine + NADP <=> L-Cystine + NADPH + H+  (cytosol)

17. Fructokinase, EC 2.7.1.1, 2.7.1.4
   ATP + D-Fructose <=> ADP + H+ + D-fructose-6-phosphate  (cytosol)
   Genes: gvh:HMPREF9231_0350

18. ATP:N-acetyl-D-glucosamine 1-phosphotransferase, EC 2.7.1.162
   N-Acetyl-beta-D-glucosamine + ATP <=> 2-acetamido-2-deoxy-1-O-phosphonato-alpha-D-glucopyranose + ADP + H+  (cytosol)
   Genes: mro:MROS_1678

19. Monocarboxylic acid amide amidohydrolase, EC 3.5.1.4
   Monocarboxylic acid amide + H2O <=> Carboxylic acid + NH3  (cytosol)
   Genes: lagg:B0E33_10030 or vei:Veis_0353

20. Udp Glucose Nad 6 Oxidoreductase
   H2O + NAD + UDP-glucose => UDPglucuronate + NADH + 4 H+  (cytosol)
   Genes: sst:SSUST3_0748

21. dTDPglucose 4-epimerase, EC 5.1.3.2
   dTDPglucose <=> dTDP-galactose  (cytosol)
   Genes: gva:HMPREF0424_1119

22. N-Acetylmuramoyl-Ala amidohydrolase, EC 3.5.1.28
   N-Acetylmuramoyl-Ala + H2O <=> N-Acetyl-D-muramoate + L-Alanine  (cytosol)
   Genes: lpar:FAM21731_01288 or aft:BBF96_05200 or aur:HMPREF9243_1865 or cth:Cthe_0605

23. aminopeptidase (ala-leu)
   L-ala-L-leu + H2O <=> L-Alanine + L-Leucine  (cytosol)

24. aminopeptidase (ala-gln)
   L-ala-L-gln + H2O <=> L-Alanine + L-Glutamine  (cytosol)

25. aminopeptidase (ala-his)
   L-ala-L-his + H2O <=> L-Alanine + L-Histidine  (cytosol)

26. para-aminobenzoate synthetase component II
   L-Glutamine + Chorismate => ABEE + Pyruvate + L-Glutamate + H+  (cytosol)

27. (S)-2-Acetolactate pyruvate-lyase (carboxylating), EC 2.2.1.6
   2-Hydroxyethyl-ThPP + Pyruvate <=> (2S)-2-hydroxy-2-methyl-3-oxobutanoate + TPP  (cytosol)
   Genes: gvh:HMPREF9231_0674

28. (S)-2-Aceto-2-hydroxybutanoate pyruvate-lyase (carboxylating), EC 2.2.1.6
   2-Oxobutyrate + 2-Hydroxyethyl-ThPP <=> 2-Aceto-2-hydroxybutanoate + TPP  (cytosol)
   Genes: gvh:HMPREF9231_0674

29. 2-Acetolactate pyruvate-lyase (carboxylating), EC 2.2.1.6
   Pyruvate + 2-Hydroxyethyl-ThPP <=> TPP + ALCTT  (cytosol)
   Genes: gvh:HMPREF9231_0674

30. Cofactor Pool
   0.005 BIOT + 0.005 PAN + 0.005 Pyridoxol + 0.005 Folate + 0.005 Nicotinamide + 0.005 ABEE + 0.005 Riboflavin + 0.005 Thiamin + 0.005 Co2+ + 0.005 Mn2+ + 0.005 Mg + 0.005 Na+ + 0.005 Ca2+ + 0.005 Fe2+ + 0.005 K+ + 0.005 Cl- + 0.005 Acetyl-CoA + 0.0005 CoA + 0.0005 FAD + 0.005 NAD + 0.005 NADH + 0.005 NADP + 0.005 NADPH + 0.005 ATP + 0.005 ADP + 0.5 Phosphate + 0.005 PPi + 0.005 GTP + 0.005 GDP => Cofactor Pool  (cytosol)

31. Se-Adenosylselenohomocysteine hydrolase, EC 3.3.1.1
   Se-Adenosylselenohomocysteine + H2O <=> Selenohomocysteine + Adenosine  (cytosol)
   Genes: gvh:HMPREF9231_1173

32. Cyanoglycoside glucohydrolase, EC 3.2.1.21
   Cyanoglycoside + H2O <=> Cyanohydrin + D-Glucose  (cytosol)
   Genes: now:GBF35_11770

33. Glucose 6-Phosphate Dehydrogenase (G6P-A), EC 1.1.1.49
   NADP + 6-O-phosphonato-alpha-D-glucopyranose <=> NADPH + H+ + 6-phospho-D-glucono-1-5-lactone  (cytosol)
   Genes: gvg:HMPREF0421_21326

34. Atp:L-Selenomethione S-Adenosyltransferase, EC 2.5.1.6
   H2O + ATP + Selenomethionine <=> Se-Adenosylselenomethionine + Phosphate + PPi + H+  (cytosol)
   Genes: gvh:HMPREF9231_0802

35. Decaprenyl diphosphate synthase
   7 Isopentenyldiphosphate + Farnesyldiphosphate <=> (E,E,E,E,E,E,E,Z,Z) Decaprenyl diphosphate + 7 PPi + 7 H+  (cytosol)

36. undecaprenyl-diphosphate synthase
   (E,E,E,E,E,E,E,Z,Z) Decaprenyl diphosphate + Isopentenyldiphosphate <=> PPi + H+ + Bactoprenyl diphosphate  (cytosol)

37. Teichoic acid biosynthesis
   N-Acetyl-beta-D-mannosaminyl-1,4-N-acetyl-D- glucosaminyldiphosphoundecaprenol + CDPglycerol => Teichoic acid + CMP  (cytosol)

38. Gram positive cell wall biosynthesis
   1.5 generic peptidoglycan (mass) + 0.05 Teichoic acid => Cell Wall polymer  (cytosol)

39. diacylglycerol kinase (n-C14:0), EC 2.7.1.107
   1,2-Diacyl-sn-glycerol ditetradecanoyl + ATP <=> 1,2-ditetradecanoyl-sn-glycerol 3-phosphate + ADP  (cytosol)

40. 1-tetradecanoyl-sn-glycerol 3-phosphate O-acyltransferase (n-C14:0), EC 2.3.1.51
   1-tetradecanoyl-sn-glycerol 3-phosphate + H+ + Myristoyl-ACP <=> 1,2-ditetradecanoyl-sn-glycerol 3-phosphate + ACP  (cytosol)

41. glycerol-3-phosphate acyltransferase (C14:0), EC 2.3.1.15
   Glycerol-3-phosphate + Myristoyl-ACP <=> ACP + 1-tetradecanoyl-sn-glycerol 3-phosphate  (cytosol)

42. CDP-Diacylglycerol pyrophostatase (n-C14:0), EC 3.6.1.26
   CDP-1,2-ditetradecanoylglycerol + H2O <=> CMP + H+ + 1,2-ditetradecanoyl-sn-glycerol 3-phosphate  (cytosol)

43. UTP:D-fructose-6-phosphate 1-phosphotransferase, EC 2.7.1.11
   UTP + 6-O-phosphonato-beta-D-fructofuranose <=> UDP + H+ + 1,6-di-O-phosphonato-beta-D-fructofuranose  (cytosol)

44. CTP:D-fructose-6-phosphate 1-phosphotransferase, EC 2.7.1.11
   CTP + 6-O-phosphonato-beta-D-fructofuranose <=> 1,6-di-O-phosphonato-beta-D-fructofuranose + H+ + CDP  (cytosol)

45. myristoyl-UDP-glucosyltransferase (monoglucosyl)
   UDP-glucose + 1,2-Diacyl-sn-glycerol ditetradecanoyl <=> Monoglucosyl-1,2 dimyristoylglycerol + UDP  (cytosol)

46. myristoyl-UDP-glucosyltransferase (diglucosyl)
   UDP-glucose + Monoglucosyl-1,2 dimyristoylglycerol <=> Diglucosyl-1,2 dimyristoylglycerol + UDP  (cytosol)

47. Lipid composition
   0.005 Phosphatidylglycerophosphate ditetradecanoyl + 0.005 Phosphatidylglycerophosphate dihexadecanoyl + 0.005 Phosphatidylglycerol dioctadecanoyl + 0.005 Diglucosyl-1,2 dipalmitoylglycerol + 0.005 Diglucosyl-1,2 dimyristoylglycerol + 0.005 Monoglucosyl-1,2 dipalmitoylglycerol + 0.005 Monoglucosyl-1,2 dimyristoylglycerol => Lipid  (cytosol)

48. Glycerol-3-Phosphate: Acyl-Coa Acyltransferase (16:0), EC 2.3.1.15
   H+ + Glycerol-3-phosphate + Palmitoyl-CoA <=> 1-hexadecanoyl-sn-glycerol 3-phosphate + CoA  (cytosol)

49. palmitoyl-1-acylglycerol-3-phosphate O-acyltransferase, EC 2.3.1.51
   Palmitoyl-CoA + 1-hexadecanoyl-sn-glycerol 3-phosphate <=> CoA + 1,2-dihexadecanoyl-sn-glycerol 3-phosphate  (cytosol)

50. CDP-Diacylglycerol pyrophostatase (n-C16:0), EC 3.6.1.26
   CDP-1,2-dihexadecanoylglycerol + H2O <=> 1,2-dihexadecanoyl-sn-glycerol 3-phosphate + CMP + H+  (cytosol)

51. diacylglycerol kinase (n-C16:0), EC 2.7.1.107
   ATP + 1,2-Diacyl-sn-glycerol dihexadecanoyl <=> ADP + 1,2-dihexadecanoyl-sn-glycerol 3-phosphate  (cytosol)

52. Hydrogen-sulfide:ferredoxin oxidoreductase, EC 1.8.7.1
   3 H2O + Selenide + 6 Oxidizedferredoxin <=> 7 H+ + Selenite + 6 Reducedferredoxin  (cytosol)

53. Hydrogen selenide:NADP+ oxidoreductase, EC 1.8.1.2
   3 H2O + 3 NADPH + Selenide <=> 3 NADP + 10 H+ + Selenite  (cytosol)

54. Phosphatidylglycerol synthase (n-C14:0), EC 2.7.8.5
   CDP-1,2-ditetradecanoylglycerol + Glycerol-3-phosphate <=> Phosphatidylglycerophosphate ditetradecanoyl + CMP  (cytosol)

55. UDP-N-acetylmuramate:L-alanyl-gamma-D-glutamyl-meso-diaminopimelate-D-alanine ligase
   L-alanine-D-glutamate-meso-2,6-diaminoheptanedioate-D-alanine + ATP + UDP-MurNAc <=> UDP-N-acetylmuramoyl-L-alanyl-D-gamma-glutamyl-meso-2,6-diaminopimelate-D-alanine + ADP + Phosphate + H+  (cytosol)

56. UDP-N-acetylmuramoyl-L-alanyl-D-gamma-glutamyl-meso-2,6-diaminopimelate-D-alanine L,D-carboxypeptidase
   UDP-N-acetylmuramoyl-L-alanyl-D-gamma-glutamyl-meso-2,6-diaminopimelate-D-alanine + H2O <=> D-Alanine + UDP-N-acetylmuramoyl-L-alanyl-D-gamma-glutamyl-meso-2-6-diaminopimelate  (cytosol)

57. AcylCarrierProteinSynthase
   H2O + CoA => Adenosine 3-5-bisphosphate + 2 H+ + Phosphopantetheine  (cytosol)

58. 3'(2'),5'-BISPHOSPHATE-NUCLEOTIDASE-RXN, EC 3.1.3.7
   Adenosine 3-5-bisphosphate + H2O => Phosphate + AMP  (cytosol)
   Genes: gvg:HMPREF0421_20492 or dal:Dalk_2742 or kst:KSMBR1_2007

59. (E)-Octaprenyl-Diphosphate:Isopentenyl-Diphosphate Octaprenyltranstransferase, EC 2.5.1.-, 2.5.1.84, 2.5.1.85
   Isopentenyldiphosphate + Farnesylfarnesylgeraniol => Solanesyl diphosphate + PPi + H+  (cytosol)

60. OPPSYN-RXN, EC 2.5.1.-
   Isopentenyldiphosphate + Solanesyl diphosphate => (2E,6E,10E,14E,18E,22E,26E,30E,34E)-3,7,11,15,19,23,27,31,35,39-decamethyltetraconta-2,6,10,14,18,22,26,30,34,38-decaen-1-yl diphosphate + PPi + H+  (cytosol)

61. undecaprenyl-diphosphate synthase
   Isopentenyldiphosphate + (2E,6E,10E,14E,18E,22E,26E,30E,34E)-3,7,11,15,19,23,27,31,35,39-decamethyltetraconta-2,6,10,14,18,22,26,30,34,38-decaen-1-yl diphosphate => PPi + H+ + Bactoprenyl diphosphate  (cytosol)

62. 5',5'''-P-1,P-4-tetraphosphate phosphorylase
   ADP + GTP + H+ <=> H2O + Phosphate + AppppA  (cytosol)

63. Pyridoxal 5'-Phosphate Synthase (Glutamine Hydrolyzing), EC 4.3.3.6
   NH3 + ribose-5-phosphate + Glyceraldehyde3-phosphate => 4 H2O + Phosphate + Pyridoxal phosphate + H+  (cytosol)

64. aminopeptidase (gly-asn)
   gly-L-asn + H2O <=> L-Asparagine + Glycine  (cytosol)

65. aminopeptidase (gly-met)
   gly-L-met + H2O <=> Glycine + L-Methionine  (cytosol)

66. DNA replication
   dATP + 0.5 dCTP + TTP + 0.5 dGTP + 4 ATP + H2O => DNA replication + 4 ADP + 4 Phosphate + PPi  (cytosol)

67. fatty-acid--CoA ligase (n-C24:0), peroxisomal
   tetracosanoate + ATP + CoA => Lignoceroyl-CoA + PPi + AMP + H+  (cytosol)

68. fatty acid oxidation (tetradecansoyl-CoA), peroxisomal
   3 H2O + 3 NAD + 3 O2 + 3 CoA + Lignoceroyl-CoA <=> 3 NADH + 3 Acetyl-CoA + 3 H2O2 + 3 H+ + strcoa  (cytosol)

69. Fatty acid oxidation (double bond on odd num. carbon), peroxisomal
   6 H2O + 6 NAD + 5 O2 + 6 CoA + Tetradecenoyl-CoA <=> 6 NADH + 7 Acetyl-CoA + 5 H2O2 + 7 H+  (cytosol)

70. stearoyl-1-acylglycerol-3-phosphate O-acyltransferase, EC 2.3.1.51
   H+ + strcoa + 1-octadecanoyl-sn-glycerol 3-phosphate <=> 1,2-dioctadecanoyl-sn-glycerol 3-phosphate + CoA  (cytosol)

71. cardiolipin hydrolase (periplasm, n-C18:0)
   cardiolipin tetraoctadecanoyl + H2O <=> Phosphatidylglycerol dioctadecanoyl + 1,2-dioctadecanoyl-sn-glycerol 3-phosphate  (cytosol)

72. cardiolipin synthase (periplasmic, n-C18:0)
   2 Phosphatidylglycerol dioctadecanoyl <=> Glycerol + cardiolipin tetraoctadecanoyl  (cytosol)

73. L-aspartate oxidase
   FAD + L-Aspartate + Glycerone-phosphate => 2 H2O + Phosphate + H+ + FADH2 + Quinolinate  (cytosol)

74. Nicotinate Nucleotide Pyrophosphate Phosphoribosyltransferase Carboxylating
   3 Quinolinate + H+ + 5 PRPP => 6 PPi + 13 CO + 3 Nicotinate ribonucleotide  (cytosol)

75. palmitoyl-UDP-glucosyltransferase (monoglucosyl)
   1,2-Diacyl-sn-glycerol dihexadecanoyl + UDP-glucose <=> Monoglucosyl-1,2 dipalmitoylglycerol + UDP  (cytosol)

76. palmitoyl-UDP-glucosyltransferase (diglucosyl)
   UDP-glucose + Monoglucosyl-1,2 dipalmitoylglycerol <=> Diglucosyl-1,2 dipalmitoylglycerol + UDP  (cytosol)

77. Biotin synthase
   H2O + ATP + 2 NAD + H2S + Dethiobiotin => 2 NADH + PPi + AMP + 3 H+ + BIOT  (cytosol)

78. aminopeptidase (pro-gly), EC 3.4.11.2
   L-Prolinylglycine + H2O => Glycine + 2 H+ + L-Proline  (cytosol)

79. Peptidoglycan synthesis
   Undecaprenyl-diphospho-N-acetylmuramoyl-(N-acetylglucosamine)-L-alanyl-gamma-D-glutamyl-L-lysyl-D-alanyl-D-alanine + Undecaprenyl-diphospho-N-acetylmuramoyl--N-acetylglucosamine-L-ala-D-glu-meso-2-6-diaminopimeloyl-D-ala-D-ala + 4 ATP + H2O => generic peptidoglycan (mass) + Bactoprenyl diphosphate + 0.5 D-Alanine + 4 ADP + 4 Phosphate  (cytosol)

80. Phosphatidylglycerol synthase (n-C16:0), EC 2.7.8.5
   Glycerol-3-phosphate + CDP-1,2-dihexadecanoylglycerol <=> Phosphatidylglycerophosphate dihexadecanoyl + CMP  (cytosol)

81. RNA transcription
   0.5 CTP + 0.5 UTP + 2 ATP + 0.5 GTP + H2O => RNA transcription + 2 ADP + 2 Phosphate + PPi  (cytosol)

82. protoporphyrinogen oxidase anaerobic
   ProtoporphyrinogenIX <=> 6 H+ + Protoporphyrin  (cytosol)

83. Sodium Pump, EC 3.6.3.9, 7.2.2.l
   H2O [extracellular] + ATP [cytosol] + 2 K+ [extracellular] + 3 Na+ [extracellular] <=> 2 K+ [cytosol] + ADP [cytosol] + Phosphate [cytosol] + H+ [cytosol] + 3 Na+ [cytosol]

84. Utp-Monosaccharide-1-Phosphate Uridylyltransferase, EC 2.7.7.64
   UTP + N-Acetyl-D-glucosamine1-phosphate <=> PPi + UDP-N-acetyl-D-mannosamine  (cytosol)

85. rxn41598_c, EC 1.18.6.2
   40 H2O + 40 ATP + N2 + 12 Reduced-ferredoxins <=> 40 ADP + 40 Phosphate + 2 NH3 + 26 H+ + 3 H2 + 12 Oxidized-ferredoxins  (cytosol)

Genes: gvh:HMPREF9231_0993, pcay:FRD00_28285, mbu:Mbur_1899, dto:TOL2_C38020, cap:CLDAP_13880, bmx:BMS_2753, pwo:UX70_C0001G1001, gva:HMPREF0424_1179, lacy:A4V08_23345, gvh:HMPREF9231_0066, gvg:HMPREF0421_21230, abq:ABAZ39_06030, azt:TSH58p_03810, rpd:RPD_1153, gak:X907_0578, pmob:HG718_01310, rpe:RPE_1761, oih:OB1415, gvg:HMPREF0421_20579, gvg:HMPREF0421_20243, pfla:Pflav_073950, gvg:HMPREF0421_21031, gvh:HMPREF9231_0350, mro:MROS_1678, lagg:B0E33_10030, vei:Veis_0353, gvg:HMPREF0421_20492, dal:Dalk_2742, kst:KSMBR1_2007, sst:SSUST3_0748, gva:HMPREF0424_1119, lpar:FAM21731_01288, aft:BBF96_05200, aur:HMPREF9243_1865, cth:Cthe_0605, gvh:HMPREF9231_1173, gvh:HMPREF9231_0674, now:GBF35_11770, gvg:HMPREF0421_21326, gvh:HMPREF9231_0802